Cardiolipin Biosynthesis CL(12:0/a-17:0/a-17:0/22:0) (SMP0192480)

Organism: Homo sapiens
Category: Metabolite Pathway / Metabolic

Summary
Cardiolipin (CL) is an important component of the inner mitochondrial membrane where it constitutes about 20% of the total lipid composition. It is essential for the optimal function of numerous enzymes that are involved in mitochondrial energy metabolism (Wikipedia). Cardiolipin biosynthesis occurs mainly in the mitochondria, but there also exists an alternative synthesis route for CDP-diacylglycerol that takes place in the endoplasmic reticulum. This second route may supplement this pathway. All membrane-localized enzymes are coloured dark green in the image. First, dihydroxyacetone phosphate (or glycerone phosphate) from glycolysis is used by the cytosolic enzyme glycerol-3-phosphate dehydrogenase [NAD(+)] to synthesize sn-glycerol 3-phosphate. Second, the mitochondrial outer membrane enzyme glycerol-3-phosphate acyltransferase esterifies an acyl-group to the sn-1 position of sn-glycerol 3-phosphate to form 1-acyl-sn-glycerol 3-phosphate (lysophosphatidic acid or LPA). Third, the enzyme 1-acyl-sn-glycerol-3-phosphate acyltransferase converts LPA into phosphatidic acid (PA or 1,2-diacyl-sn-glycerol 3-phosphate) by esterifying an acyl-group to the sn-2 position of the glycerol backbone. PA is then transferred to the inner mitochondrial membrane to continue cardiolipin synthesis. Fourth, magnesium-dependent phosphatidate cytidylyltransferase catalyzes the conversion of PA into CDP-diacylglycerol. Fifth, CDP-diacylglycerol--glycerol-3-phosphate 3-phosphatidyltransferase synthesizes phosphatidylglycerophosphate (PGP). Sixth, phosphatidylglycerophosphatase and protein-tyrosine phosphatase dephosphorylates PGP to form phosphatidylglycerol (PG). Last, cardiolipin synthase catalyzes the synthesis of cardiolipin by transferring a phosphatidyl group from a second CDP-diacylglycerol to PG. It requires a divalent metal cation cofactor.

References
PMID 16678169, PMID 21173190, PMID 22409430, PMID 18238778, PMID 24549054, PMID 7772607, PMID 14702039, PMID 17974005